AGORA2 Sutterella wadsworthensis HGA0223: Nucleotide sugar metabolism
Organism: Sutterella wadsworthensis HGA0223
4 reactions and 5 genes.

- D-Glucose 1-phosphate + GTP + proton => GDP-glucose + Diphosphate in the cytosol. GTP:alpha-D-glucose-1-phosphate guanylyltransferase, encoded by WP_016473756.1 or HMPREF1476_RS01690.
- dTTP + D-Glucose 1-phosphate + proton => dTDP-glucose(2-) + Diphosphate in the cytosol. Glucose-1-Phosphate Thymidylyltransferase (EC 2.7.7.24), no gene assigned.
- dTDP-glucose(2-) => dTDP-4-dehydro-6-deoxy-alpha-D-glucose(2-) + Water in the cytosol. DTDPglucose 4, 6-Dehydratase (EC 4.2.1.46), encoded by HMPREF1476_RS00980 or WP_016473643.1.
- ADP + proton + alpha-D-Ribose 5-phosphate <=> ADPribose + hydrogenphosphate in the cytosol. ADP:D-ribose-5-phosphate adenylyltransferase, encoded by HMPREF1476_RS00790.